SRR9206150.asm1 (Gibbons-Lab/2021_microbiome_course_data): Transport
Organism: an organism or community that the file does not name
138 reactions and 92 genes.
The model file names no subsystems; reactions are grouped by the subsystem or pathway that their identifiers have in BiGG, VMH, KEGG or MetaCyc, so a group may be only a fragment of its pathway.

1. 2 Phosphoglycolate transport inout via proton symport (2PGLYCt6)
   2-Phosphoglycolate [extracellular space] + H+ [extracellular space] <=> 2-Phosphoglycolate [cytosol] + H+ [cytosol]

2. 3  AMP transport inout via proton symport (3AMPt6)
   3 AMP [extracellular space] + H+ [extracellular space] => 3 AMP [cytosol] + H+ [cytosol]

3. 3  CMP transport in via proton symport (3CMPt6)
   3 CMP [extracellular space] + H+ [extracellular space] => 3 CMP [cytosol] + H+ [cytosol]

4. 3 methylbutanoic acid transport H symport (3MBAt6)
   3 methylbutanoic acid [cytosol] + H+ [cytosol] <=> 3 methylbutanoic acid [extracellular space] + H+ [extracellular space]

5. 3  UMP transport in via proton symport (3UMPt6)
   3 UMP [extracellular space] + H+ [extracellular space] => 3 UMP [cytosol] + H+ [cytosol]

6. MNXR68734 (4HBAt)
   4-Hydroxy-benzyl alcohol [extracellular space] <=> 4-Hydroxy-benzyl alcohol [cytosol]

7. Trans-4-Hydroxy-L-proline transport (transport mechanism unknown - evidence from biolog data) (4HPRO_LT_Et)
   Trans 4 Hydroxy L proline [extracellular space] <=> Trans 4 Hydroxy L proline [cytosol]

8. 5 Methylthio D ribose transport inout via proton symport (5MTRt2)
   5-Methylthio-D-ribose [extracellular space] + H+ [extracellular space] => 5-Methylthio-D-ribose [cytosol] + H+ [cytosol]

9. L-alanine transport via ABC system (ALAabc)
   L-Alanine [extracellular space] + ATP [cytosol] + H2O [cytosol] => ADP [cytosol] + L-Alanine [cytosol] + H+ [cytosol] + Phosphate [cytosol]
   Genes: k141_116_139 or k141_29_6 or k141_35_2 or k141_74_61

10. L-arabinose transport via proton symport (ARBt2r)
   L-Arabinose [extracellular space] + H+ [extracellular space] => L-Arabinose [cytosol] + H+ [cytosol]
   Genes: k141_90_119

11. L asparagine reversible transport via proton symport (ASNt2r)
   L-Asparagine [extracellular space] + H+ [extracellular space] => L-Asparagine [cytosol] + H+ [cytosol]
   Genes: k141_32_7

12. Arsenite transport via diffusion (extracellular to cytoplasm) (ASO3tex_1)
   Arsenite [cytosol] <=> Arsenite [extracellular space]

13. L-aspartate transport via ABC system (ASPabc), EC 3.6.3.21
   L-Aspartate [extracellular space] + ATP [cytosol] + H2O [cytosol] => ADP [cytosol] + L-Aspartate [cytosol] + H+ [cytosol] + Phosphate [cytosol]
   Genes: k141_116_139 or k141_29_8 or k141_35_2 or k141_38_8 or k141_74_61

14. L aspartate reversible transport via proton symport (ASPt2r)
   L-Aspartate [extracellular space] + H+ [extracellular space] => L-Aspartate [cytosol] + H+ [cytosol]
   Genes: k141_32_7

15. Biotin ABC transporter (BTNt)
   ATP [cytosol] + Biotin [extracellular space] + H2O [cytosol] => ADP [cytosol] + Biotin [cytosol] + H+ [cytosol] + Phosphate [cytosol]
   Genes: k141_6_21

16. Calcium efflux  via ABC system (CA2abc1), EC 3.6.3.8
   ATP [cytosol] + Calcium [cytosol] + H2O [cytosol] => ADP [cytosol] + Calcium [extracellular space] + H+ [cytosol] + Phosphate [cytosol]
   Genes: k141_21_26

17. Cytochrome c peroxidase (CCPpp)
   2 Ferrocytochrome c C42H53FeN8O6S2 [cytosol] + Hydrogen peroxide [periplasm] => 2 Ferricytochrome c C42H52FeN8O6S2 [cytosol] + 2 H2O [periplasm]
   Genes: k141_12_50

18. Cadmium transport out via ABC system (CD2abc1), EC 3.6.3.3, 3.6.3.46
   ATP [cytosol] + Cadmium [cytosol] + H2O [cytosol] => ADP [cytosol] + Cadmium [extracellular space] + H+ [cytosol] + Phosphate [cytosol]
   Genes: k141_61_90

19. Choline transport via ABC system (CHLabc)
   ATP [cytosol] + Choline [extracellular space] + H2O [cytosol] => ADP [cytosol] + Choline [cytosol] + H+ [cytosol] + Phosphate [cytosol]
   Genes: k141_67_5 or (k141_20_135 and k141_67_5)

20. Choline sulfate transport in via ABC system (CHOLSabc_1)
   ATP [cytosol] + Choline sulfate [extracellular space] + H2O [cytosol] => ADP [cytosol] + Choline sulfate [cytosol] + H+ [cytosol] + Phosphate [cytosol]
   Genes: k141_67_5

21. MNXR1163 (CHSTEROLt_1)
   ATP [cytosol] + Chsterol c [extracellular space] + H2O [cytosol] => ADP [cytosol] + Chsterol c [cytosol] + H+ [cytosol] + Phosphate [cytosol]
   Genes: k141_29_7

22. COAt
   CoA [extracellular space] <=> CoA [cytosol]

23. L-carnitine transport via ABC system (CRNabc)
   ATP [cytosol] + L-Carnitine [extracellular space] + H2O [cytosol] => ADP [cytosol] + L-Carnitine [cytosol] + H+ [cytosol] + Phosphate [cytosol]
   Genes: k141_67_5

24. L-cysteine transport via ABC system (CYSabc), EC 3.6.3.21
   ATP [cytosol] + L-Cysteine [extracellular space] + H2O [cytosol] => ADP [cytosol] + L-Cysteine [cytosol] + H+ [cytosol] + Phosphate [cytosol]
   Genes: k141_116_139 or k141_35_2 or k141_74_61

25. Major Facilitator(MFS) TCDB:2.A.1.14.6 (Clt)
   Chloride [extracellular space] <=> Chloride [cytosol]
   Genes: k141_29_109

26. D-alanine transport via proton symport (DALAt2r)
   D-Alanine [extracellular space] + H+ [extracellular space] => D-Alanine [cytosol] + H+ [cytosol]
   Genes: k141_90_212

27. Dodecanoate transport via proton symport (DDCAt2pp)
   Dodecanoate (n-C12:0) [periplasm] + H+ [periplasm] => Dodecanoate (n-C12:0) [cytosol] + H+ [cytosol]

28. 5-Deoxy-D-ribose transport by diffusion (DRIBtex_1)
   5'-deoxyribose [cytosol] => 5'-deoxyribose [extracellular space]

29. D-serine transport via proton symport (DSERt2)
   H+ [extracellular space] + D-Serine [extracellular space] => H+ [cytosol] + D-Serine [cytosol]
   Genes: k141_90_212

30. 1-deoxy-d-xyluose transport (DXYLUDtex)
   1-deoxy-D-xylulose [extracellular space] <=> 1-deoxy-D-xylulose [periplasm]

31. Iron (II) transport via ABC system (FE2abc)
   ATP [cytosol] + Fe2+ [extracellular space] + H2O [cytosol] => ADP [cytosol] + Fe2+ [cytosol] + H+ [cytosol] + Phosphate [cytosol]
   Genes: k141_101_10 or k141_36_36 or k141_36_37 or k141_84_56 or (k141_36_36 and k141_96_8)

32. Iron (III) transport via ABC system (FE3abc), EC 3.6.3.30
   ATP [cytosol] + Iron (Fe3+) [extracellular space] + H2O [cytosol] => ADP [cytosol] + Iron (Fe3+) [cytosol] + H+ [cytosol] + Phosphate [cytosol]
   Genes: k141_36_36 or k141_36_37 or k141_60_20 or k141_6_6 or k141_96_9 or (k141_36_36 and k141_36_37) or (k141_36_37 and k141_60_20) or (k141_36_37 and k141_96_9)

33. Iron  III  dicitrate transport via ABC system (FEDCabc)
   ATP [cytosol] + 2 Citrate [extracellular space] + Iron (Fe3+) [extracellular space] + H2O [cytosol] => ADP [cytosol] + 2 Citrate [cytosol] + Iron (Fe3+) [cytosol] + H+ [cytosol] + Phosphate [cytosol]
   Genes: k141_11_18 or k141_20_90 or k141_36_36 or k141_60_20 or (k141_36_36 and k141_96_8) or (k141_60_20 and k141_96_8)

34. D-fructose transport in via proton symport (periplasm) (FRUt3)
   D-Fructose [periplasm] + H+ [periplasm] => D-Fructose [cytosol] + H+ [cytosol]
   Genes: k141_116_437

35. D-galactonate transport via proton symport, reversible (GALCTNt2r)
   D-Galactonate [extracellular space] + H+ [extracellular space] => D-Galactonate [cytosol] + H+ [cytosol]
   Genes: k141_82_156

36. Galactarate transport in via proton symport (GALCTRt2)
   D Galactarate [extracellular space] + H+ [extracellular space] => D Galactarate [cytosol] + H+ [cytosol]

37. Galactitol transport via PEP:Pyr PTS (GALTpts)
   Galactitol [extracellular space] + Phosphoenolpyruvate [cytosol] => Galactitol 1-phosphate [cytosol] + Pyruvate [cytosol]
   Genes: k141_100_33

38. Galactose transport via PTS (GALpts)
   D-Galactose [extracellular space] + Phosphoenolpyruvate [cytosol] <=> D-Galactose 6-phosphate [cytosol] + Pyruvate [cytosol]

39. D-galacturonate transport via proton symport, reversible (GALURt2r)
   D-Galacturonate [extracellular space] + H+ [extracellular space] => D-Galacturonate [cytosol] + H+ [cytosol]
   Genes: k141_100_36

40. D galactose transport in via proton symport (GALt2)
   D-Galactose [extracellular space] + H+ [extracellular space] => D-Galactose [cytosol] + H+ [cytosol]
   Genes: k141_74_83 or k141_74_94 or k141_90_119

41. D gluconate transport via proton symport (GLCNt2ir)
   D Gluconate [extracellular space] + H+ [extracellular space] => D Gluconate [cytosol] + H+ [cytosol]

42. D-glucuronate transport via proton symport, reversible (GLCURt2r)
   D-Glucuronate [extracellular space] + H+ [extracellular space] => D-Glucuronate [cytosol] + H+ [cytosol]
   Genes: k141_100_36

43. L-glutamine transport via ABC system (GLNabc), EC 3.6.3.21
   ATP [cytosol] + L-Glutamine [extracellular space] + H2O [cytosol] => ADP [cytosol] + L-Glutamine [cytosol] + H+ [cytosol] + Phosphate [cytosol]
   Genes: k141_116_139 or k141_20_43 or k141_35_2 or k141_38_8 or k141_74_61 or k141_87_114

44. Glucan transport via ATP transporter (GLUCAN2abc)
   ATP [cytosol] + Beta-1,3/1,4-glucan (Barley, n=6, Glc beta1->3,4 Glc) [extracellular space] + H2O [cytosol] => ADP [cytosol] + Beta-1,3/1,4-glucan (Barley, n=6, Glc beta1->3,4 Glc) [cytosol] + H+ [cytosol] + Phosphate [cytosol]

45. Glucan transport via ATP transporter (GLUCANabc)
   ATP [cytosol] + Beta-1,3/1,4-glucan (Barley, n=4, Glc beta1->3,4 Glc) [extracellular space] + H2O [cytosol] => ADP [cytosol] + Beta-1,3/1,4-glucan (Barley, n=4, Glc beta1->3,4 Glc) [cytosol] + H+ [cytosol] + Phosphate [cytosol]

46. L-glutamate transport via ABC system (GLUabc), EC 3.6.3.21
   ATP [cytosol] + L-Glutamate [extracellular space] + H2O [cytosol] => ADP [cytosol] + L-Glutamate [cytosol] + H+ [cytosol] + Phosphate [cytosol]
   Genes: k141_116_139 or k141_29_8 or k141_35_2 or k141_38_8 or k141_74_61

47. Glycine betaine transport via ABC system (GLYBabc)
   ATP [cytosol] + Glycine betaine [extracellular space] + H2O [cytosol] => ADP [cytosol] + Glycine betaine [cytosol] + H+ [cytosol] + Phosphate [cytosol]
   Genes: k141_67_5 or (k141_20_135 and k141_67_5) or (k141_67_5 and k141_67_6) or (k141_67_5 and k141_67_6 and k141_67_7)

48. Glycerol-3-phosphate : phosphate antiporter (GLYC3Pt6)
   Glycerol 3-phosphate [extracellular space] + Phosphate [cytosol] => Glycerol 3-phosphate [cytosol] + Phosphate [extracellular space]
   Genes: k141_82_156

49. Glycine transport via ABC system (GLYabcpp)
   ATP [cytosol] + Glycine [periplasm] + H2O [cytosol] => ADP [cytosol] + Glycine [cytosol] + H+ [cytosol] + Phosphate [cytosol]
   Genes: k141_1_33 or k141_38_8

50. Glutathione transport (GTHRDt2_1)
   ATP [cytosol] + Reduced glutathione [extracellular space] + H2O [cytosol] => ADP [cytosol] + Reduced glutathione [cytosol] + H+ [cytosol] + Phosphate [cytosol]
   Genes: k141_38_8 or k141_74_61

51. H2s transport (diffusion) (H2St1)
   Hydrogen sulfide [cytosol] <=> Hydrogen sulfide [extracellular space]
   Genes: none (spontaneous)

52. Bicarbonate transport via ABC (HCO3abc)
   ATP [cytosol] + H2O [cytosol] + Bicarbonate [extracellular space] => ADP [cytosol] + H+ [cytosol] + Bicarbonate [cytosol] + Phosphate [cytosol]
   Genes: k141_20_30

53. Heme transport via ABC system (HEMEti), EC 3.6.3.41
   ATP [cytosol] + H2O [cytosol] + Protoheme [extracellular space] => ADP [cytosol] + H+ [cytosol] + Protoheme [cytosol] + Phosphate [cytosol]
   Genes: k141_96_8

54. THIA Transport (HIAt)
   3-[(3aS,4S,5R,7aS)-5-hydroxy-7a-methyl-1-oxo-octahydro-1H-indene-4-carboxylate [extracellular space] <=> 3-[(3aS,4S,5R,7aS)-5-hydroxy-7a-methyl-1-oxo-octahydro-1H-indene-4-carboxylate [cytosol]

55. L-histidine transport via ABC system (HISabc), EC 3.6.3.21
   ATP [cytosol] + H2O [cytosol] + L-Histidine [extracellular space] => ADP [cytosol] + H+ [cytosol] + L-Histidine [cytosol] + Phosphate [cytosol]
   Genes: k141_116_139 or k141_29_8 or k141_35_2 or k141_74_61

56. Hydroxymethl pyrimidine phosphate ABC transport (HMPPtr)
   4-Amino-5-hydroxymethyl-2-methylpyrimidine [extracellular space] + ATP [cytosol] + H2O [cytosol] => 4-Amino-5-hydroxymethyl-2-methylpyrimidine [cytosol] + ADP [cytosol] + H+ [cytosol] + Phosphate [cytosol]
   Genes: k141_97_7

57. Na+/succinate symporter (HMR_9610)
   Sodium [extracellular space] + Succinate [extracellular space] => Sodium [cytosol] + Succinate [cytosol]
   Genes: k141_43_3

58. Ydroxyphenylacetate transport in via proton symporter (HPACt2r)
   4-Hydroxyphenylacetate [extracellular space] + H+ [extracellular space] => 4-Hydroxyphenylacetate [cytosol] + H+ [cytosol]

59. L-isoleucine transport via ABC system (ILEabc)
   ATP [cytosol] + H2O [cytosol] + L-Isoleucine [extracellular space] => ADP [cytosol] + H+ [cytosol] + L-Isoleucine [cytosol] + Phosphate [cytosol]
   Genes: k141_116_139 or k141_29_6 or k141_35_2 or k141_74_61

60. Inositol transport in via ABC transport (INSTabc)
   ATP [cytosol] + H2O [cytosol] + Myo-Inositol [extracellular space] => ADP [cytosol] + H+ [cytosol] + Myo-Inositol [cytosol] + Phosphate [cytosol]
   Genes: k141_116_90

61. Inositol transport in via proton symport (INSTt2)
   H+ [extracellular space] + Myo-Inositol [extracellular space] => H+ [cytosol] + Myo-Inositol [cytosol]
   Genes: k141_28_38 or k141_74_94 or k141_90_119

62. Cysteate transport via ABC system (LCYSTabc)
   L-Cysteate [extracellular space] + ATP [cytosol] + H2O [cytosol] => L-Cysteate [cytosol] + ADP [cytosol] + H+ [cytosol] + Phosphate [cytosol]
   Genes: k141_1_86

63. L-leucine transport via ABC system (LEUabc)
   ATP [cytosol] + H2O [cytosol] + L-Leucine [extracellular space] => ADP [cytosol] + H+ [cytosol] + L-Leucine [cytosol] + Phosphate [cytosol]
   Genes: k141_116_139 or k141_29_6 or k141_35_2 or k141_74_61

64. Lipoate transport via proton symport (LIPOPBt)
   H+ [extracellular space] + Lipoate [extracellular space] => H+ [cytosol] + Lipoate [cytosol]
   Genes: k141_17_14

65. Laminoribiose transport via ABC-transporter (LMN2abc)
   ATP [cytosol] + H2O [cytosol] + Laminaribiose [extracellular space] => ADP [cytosol] + H+ [cytosol] + Laminaribiose [cytosol] + Phosphate [cytosol]

66. D-Malate transport (transport mechanism unknown - evidence from biolog data) (MAL_D_Et)
   D-Malate [extracellular space] <=> D-Malate [cytosol]

67. L malate reversible transport via proton symport (MALt2r)
   H+ [extracellular space] + L-Malate [extracellular space] => H+ [cytosol] + L-Malate [cytosol]
   Genes: k141_32_7

68. Namalate symporter (MALt4)
   L-Malate [extracellular space] + Sodium [extracellular space] => L-Malate [cytosol] + Sodium [cytosol]
   Genes: k141_43_3

69. Mannotetraose transport via ABC transporter (MANTTRabc)
   ATP [cytosol] + H2O [cytosol] + Mannotetraose [extracellular space] => ADP [cytosol] + H+ [cytosol] + Mannotetraose [cytosol] + Phosphate [cytosol]

70. L methionine R oxide transport via ABC system (METSRabc)
   ATP [cytosol] + H2O [cytosol] + L methionine R oxide [extracellular space] => ADP [cytosol] + H+ [cytosol] + L methionine R oxide [cytosol] + Phosphate [cytosol]
   Genes: k141_109_11 or k141_67_5

71. L methionine S oxide transport via ABC system (METSabc)
   ATP [cytosol] + H2O [cytosol] + L Methionine S oxide [extracellular space] => ADP [cytosol] + H+ [cytosol] + L Methionine S oxide [cytosol] + Phosphate [cytosol]
   Genes: k141_109_11 or k141_67_5

72. L-methionine transport via ABC system (METabc)
   ATP [cytosol] + H2O [cytosol] + L-Methionine [extracellular space] => ADP [cytosol] + H+ [cytosol] + L-Methionine [cytosol] + Phosphate [cytosol]
   Genes: k141_109_11 or k141_116_139 or k141_20_135 or k141_35_2 or k141_67_5 or k141_74_61 or k141_93_24

73. Na+/fumarate symporter (MFUMt8)
   Fumarate [extracellular space] + Sodium [extracellular space] => Fumarate [cytosol] + Sodium [cytosol]
   Genes: k141_43_3

74. Methanesulfonate transport via ABC system (MSO3abc)
   ATP [cytosol] + H2O [cytosol] + Methanesulfonate [extracellular space] => ADP [cytosol] + H+ [cytosol] + Methanesulfonate [cytosol] + Phosphate [cytosol]
   Genes: k141_1_86

75. NADH: quinone oxidoreductas, NQR-type (NADHNQR)
   4 H+ [cytosol] + Sodium [cytosol] + NADH [cytosol] + Ubiquinone-8 [cytosol] => 3 H+ [periplasm] + Sodium [periplasm] + NAD+ [cytosol] + Ubiquinol-8 [cytosol]
   Genes: k141_1_117 and k141_1_119 and k141_1_120 and k141_1_121

76. Potassium/sodium symport system (periplasm) (NAKt2pp)
   Potassium [periplasm] + Sodium [periplasm] => Potassium [cytosol] + Sodium [cytosol]
   Genes: k141_98_3

77. Potassium transport via uniport (facilitated diffusion) (Kt1)
   Potassium [extracellular space] <=> Potassium [cytosol]
   Genes: k141_90_223

78. NAKtr
   Potassium [cytosol] + Sodium [extracellular space] => Potassium [extracellular space] + Sodium [cytosol]
   Genes: k141_113_7

79. Potassium ABC transporter (Kabc), EC 3.6.3.10, 3.6.3.12
   ATP [cytosol] + H2O [cytosol] + Potassium [extracellular space] => ADP [cytosol] + H+ [cytosol] + Potassium [cytosol] + Phosphate [cytosol]
   Genes: k141_28_18 or k141_33_1 or k141_33_2 or (k141_33_1 and k141_33_2) or (k141_33_1 and k141_33_2 and k141_33_3)

80. Sodium proton antiporter (H:NA is 2) (NAt3_2)
   2 H+ [extracellular space] + Sodium [cytosol] => 2 H+ [cytosol] + Sodium [extracellular space]
   Genes: k141_100_81 or k141_48_28 or (k141_48_28 and k141_82_107)

81. Ammonia ireversible transport (periplasm) (NH4tpp_1)
   H+ [periplasm] + Ammonium [periplasm] => H+ [cytosol] + Ammonium [cytosol]
   Genes: k141_43_8

82. OXAt_1
   Oxalate [extracellular space] <=> Oxalate [cytosol]

83. PIMEtr
   Pimelate [extracellular space] => Pimelate [cytosol]

84. Phosphate transport via ABC system (PIabc), EC 3.6.3.27
   ATP [cytosol] + H2O [cytosol] + Phosphate [extracellular space] => ADP [cytosol] + H+ [cytosol] + 2 Phosphate [cytosol]
   Genes: k141_39_15 or k141_39_16 or k141_39_17 or k141_39_18 or k141_98_34 or (k141_39_15 and k141_39_16) or (k141_39_15 and k141_39_17) or (k141_39_15 and k141_39_16 and k141_39_17) or (k141_39_15 and k141_39_16 and k141_39_18) or (k141_39_15 and k141_39_17 and k141_39_18) or (k141_39_15 and k141_39_16 and k141_39_17 and k141_39_18)

85. Phosphate transport in/out via three Na+ symporter (PIt7)
   3 Sodium [extracellular space] + Phosphate [extracellular space] => 3 Sodium [cytosol] + Phosphate [cytosol]
   Genes: k141_21_13

86. Inorganic diphosphatase (sodium translocation) (PPANA)
   H2O [cytosol] + Sodium [cytosol] + Diphosphate [cytosol] => H+ [cytosol] + Sodium [extracellular space] + 2 Phosphate [cytosol]
   Genes: k141_109_6

87. Diphosphate transport in via ABC system (PPIabc)
   ATP [cytosol] + H2O [cytosol] + Diphosphate [extracellular space] => ADP [cytosol] + H+ [cytosol] + Phosphate [cytosol] + Diphosphate [cytosol]
   Genes: k141_39_15 and k141_39_17 and k141_39_18

88. Diphosphate transporter, (PPItex)
   H+ [extracellular space] + Diphosphate [extracellular space] => H+ [cytosol] + Diphosphate [cytosol]
   Genes: k141_98_34

89. L-proline transport via ABC system (PROabc)
   ATP [cytosol] + H2O [cytosol] + L-Proline [extracellular space] => ADP [cytosol] + H+ [cytosol] + Phosphate [cytosol] + L-Proline [cytosol]
   Genes: k141_116_139 or k141_35_2 or k141_74_61 or (k141_67_5 and k141_67_6) or (k141_67_5 and k141_67_6 and k141_67_7)

90. Putrescine transport via ABC system (PTRCabc), EC 3.6.3.31
   ATP [cytosol] + H2O [cytosol] + Putrescine [extracellular space] => ADP [cytosol] + H+ [cytosol] + Phosphate [cytosol] + Putrescine [cytosol]
   Genes: k141_6_6 or (k141_6_4 and k141_6_6) or (k141_6_5 and k141_6_6) or (k141_6_3 and k141_6_4 and k141_6_6) or (k141_6_3 and k141_6_4 and k141_6_5 and k141_6_6)

91. Agmatine/putrescine antiporter (periplasm) (AGMPTRCtpp)
   Agmatine [periplasm] + Putrescine [cytosol] <=> Agmatine [cytosol] + Putrescine [periplasm]

92. Raffinose transport in via proton symport (RAFFINt2)
   H+ [extracellular space] + Raffinose [extracellular space] => H+ [cytosol] + Raffinose [cytosol]

93. Riboflavin transport in via proton symport (RIBFLVt2)
   H+ [extracellular space] + Riboflavin C17H20N4O6 [extracellular space] => H+ [cytosol] + Riboflavin C17H20N4O6 [cytosol]
   Genes: k141_6_21

94. SALCt
   Salicylate [extracellular space] <=> Salicylate [cytosol]

95. L-serine transport via ABC system (periplasm) (SERabcpp)
   ATP [cytosol] + H2O [cytosol] + L-Serine [periplasm] => ADP [cytosol] + H+ [cytosol] + Phosphate [cytosol] + L-Serine [cytosol]
   Genes: k141_1_33

96. Siderophore Mediated Iron Acquisition: Staphyloferrin A transport via ABC (SMIA1abc)
   ATP [cytosol] + H2O [cytosol] + Iron bound extracellular staphyloferrin B [extracellular space] => ADP [cytosol] + Fe2+ [cytosol] + H+ [cytosol] + Phosphate [cytosol] + Staphyloferrin B [cytosol]
   Genes: k141_36_36

97. STFRNBt
   Staphyloferrin B [cytosol] => Staphyloferrin B [extracellular space]

98. Siderophore Mediated Iron Acquisition: Staphyloferrin B transport via ABC (SMIA2abc)
   ATP [cytosol] + H2O [cytosol] + Iron bound extracellular staphyloferrin A [extracellular space] => ADP [cytosol] + Fe2+ [cytosol] + H+ [cytosol] + Phosphate [cytosol] + Staphyloferrin A [cytosol]
   Genes: k141_36_36 and k141_96_8

99. Siderophore Mediated Iron Acquisition: Staphyloferrin A export (SMIA1Eabc)
   ATP [cytosol] + H2O [cytosol] + Staphyloferrin A [cytosol] => ADP [cytosol] + H+ [cytosol] + Phosphate [cytosol] + Staphyloferrin A [extracellular space]
   Genes: k141_36_36

100. Sulfate transport in via proton symport (SO4t2)
   H+ [extracellular space] + Sulfate [extracellular space] => H+ [cytosol] + Sulfate [cytosol]
   Genes: k141_70_67

101. Spermidine transport via ABC system (SPMDabc), EC 3.6.3.31
   ATP [cytosol] + H2O [cytosol] + Spermidine [extracellular space] => ADP [cytosol] + H+ [cytosol] + Phosphate [cytosol] + Spermidine [cytosol]
   Genes: k141_6_4 or k141_6_6 or (k141_6_4 and k141_6_6) or (k141_6_5 and k141_6_6) or (k141_6_3 and k141_6_4 and k141_6_6) or (k141_6_3 and k141_6_4 and k141_6_5 and k141_6_6)

102. Sulfate transport via ABC system (SULabc), EC 3.6.3.25
   ATP [cytosol] + H2O [cytosol] + Sulfate [extracellular space] => ADP [cytosol] + H+ [cytosol] + Phosphate [cytosol] + Sulfate [cytosol]
   Genes: k141_29_8 or k141_70_67

103. Sulfur diffusion (St)
   Sulfur [extracellular space] <=> Sulfur [cytosol]
   Genes: none (spontaneous)

104. D-tartrate transport (transport mechanism unknown - evidence from biolog data) (TARTR_D_Et)
   D-tartrate [extracellular space] <=> D-tartrate [cytosol]

105. Taurine transport via ABC system (TAURabc), EC 3.6.3.36
   ATP [cytosol] + H2O [cytosol] + Taurine [extracellular space] => ADP [cytosol] + H+ [cytosol] + Phosphate [cytosol] + Taurine [cytosol]
   Genes: k141_1_86 or k141_93_32

106. Thiamine transport via ABC system (THMabc)
   ATP [cytosol] + H2O [cytosol] + Thiamin [extracellular space] => ADP [cytosol] + H+ [cytosol] + Phosphate [cytosol] + Thiamin [cytosol]
   Genes: k141_97_7

107. Urate permease (URATEt_1)
   H+ [extracellular space] + Urate [extracellular space] => H+ [cytosol] + Urate [cytosol]
   Genes: k141_87_122 or k141_90_209

108. Uracil transport in via proton symport (URAt2)
   H+ [extracellular space] + Uracil [extracellular space] => H+ [cytosol] + Uracil [cytosol]
   Genes: k141_87_122 or k141_90_209

109. L-valine transport via ABC system (VALabc)
   ATP [cytosol] + H2O [cytosol] + L-Valine [extracellular space] => ADP [cytosol] + H+ [cytosol] + Phosphate [cytosol] + L-Valine [cytosol]
   Genes: k141_116_139 or k141_29_6 or k141_35_2 or k141_74_61

110. Xanthine transport in via proton symport (XANt2)
   H+ [extracellular space] + Xanthine [extracellular space] => H+ [cytosol] + Xanthine [cytosol]
   Genes: k141_87_122 or k141_90_209

111. Xylotriose ABC transport (XYL3abc)
   ATP [cytosol] + H2O [cytosol] + Xylotriose [extracellular space] => ADP [cytosol] + H+ [cytosol] + Phosphate [cytosol] + Xylotriose [cytosol]
   Genes: k141_20_30

112. Oligo-xylan ABC transport (XYLANabc)
   ATP [cytosol] + H2O [cytosol] + Xylan (4 backbone units, 1 glcur side chain) [extracellular space] => ADP [cytosol] + H+ [cytosol] + Phosphate [cytosol] + Xylan (4 backbone units, 1 glcur side chain) [cytosol]
   Genes: k141_20_30

113. Xylobiose ABC transport (XYLBabc)
   ATP [cytosol] + H2O [cytosol] + Xylobiose [extracellular space] => ADP [cytosol] + H+ [cytosol] + Phosphate [cytosol] + Xylobiose [cytosol]
   Genes: k141_20_30

114. D-xylose transport via ABC system (XYLabc)
   ATP [cytosol] + H2O [cytosol] + D-Xylose [extracellular space] => ADP [cytosol] + H+ [cytosol] + Phosphate [cytosol] + D-Xylose [cytosol]
   Genes: k141_20_30 or k141_43_27

115. D-xylose transport in via proton symport (XYLt2)
   H+ [extracellular space] + D-Xylose [extracellular space] => H+ [cytosol] + D-Xylose [cytosol]
   Genes: k141_74_94 or k141_90_119

116. Zinc transport via ABC system (ZNabc), EC 3.6.3.5
   ATP [cytosol] + H2O [cytosol] + Zinc [extracellular space] => ADP [cytosol] + H+ [cytosol] + Phosphate [cytosol] + Zinc [cytosol]
   Genes: k141_60_20 or k141_61_90 or k141_74_72 or k141_90_43 or (k141_34_70 and k141_60_20)

117. Facilitated diffusion (r0963)
   Folate [extracellular space] => Folate [cytosol]
   Genes: k141_6_21

118. Acetoin transport via ABC system (ACTNabc)
   R Acetoin [extracellular space] + ATP [cytosol] + H2O [cytosol] => R Acetoin [cytosol] + ADP [cytosol] + H+ [cytosol] + Phosphate [cytosol]
   Genes: k141_93_24 or (k141_6_21 and k141_87_114)

119. Acetoin efflux  via ABC system (ACTNabc1)
   R Acetoin [cytosol] + ATP [cytosol] + H2O [cytosol] => R Acetoin [extracellular space] + ADP [cytosol] + H+ [cytosol] + Phosphate [cytosol]
   Genes: k141_6_21 and k141_87_114

120. Cobalt (Co+2) transport via diffusion (extracellular to cytoplasm) (COBALTt5)
   Co2+ [cytosol] <=> Co2+ [extracellular space]
   Genes: k141_109_2 or k141_10_13

121. Cobalt transport via ABC system (COabc)
   ATP [cytosol] + Co2+ [extracellular space] + H2O [cytosol] => ADP [cytosol] + Co2+ [cytosol] + H+ [cytosol] + Phosphate [cytosol]
   Genes: k141_1_86 or k141_35_2 or k141_81_15 or k141_90_43

122. Copper transport via ABC system (Cuabc), EC 3.6.3.4
   ATP [cytosol] + Copper [extracellular space] + H2O [cytosol] => ADP [cytosol] + Copper [cytosol] + H+ [cytosol] + Phosphate [cytosol]
   Genes: k141_1_139

123. Copper export via ATPase (Cut1), EC 3.6.3.4
   ATP [cytosol] + Copper [cytosol] + H2O [cytosol] => ADP [cytosol] + Copper [extracellular space] + H+ [cytosol] + Phosphate [cytosol]
   Genes: k141_1_139

124. LACLt2
   L-Lactate [extracellular space] <=> L-Lactate [cytosol]
   Genes: k141_20_57

125. Malate HNa lactate antiporter (MALt10)
   2 H+ [extracellular space] + L-Lactate [cytosol] + L-Malate [extracellular space] + Sodium [cytosol] => 2 H+ [cytosol] + L-Lactate [extracellular space] + L-Malate [cytosol] + Sodium [extracellular space]
   Genes: k141_82_107

126. D-methionine transport via ABC system (METDabc)
   ATP [cytosol] + H2O [cytosol] + D-Methionine [extracellular space] => ADP [cytosol] + H+ [cytosol] + D-Methionine [cytosol] + Phosphate [cytosol]
   Genes: k141_109_11 or k141_20_135 or k141_67_5 or k141_93_24 or (k141_67_6 and k141_74_61)

127. Methionine antiporter (METte)
   H+ [extracellular space] + D-Methionine [cytosol] => H+ [cytosol] + D-Methionine [extracellular space]
   Genes: k141_40_18

128. Magnesium transport via ABC system (MG2abc), EC 3.6.3.2
   ATP [cytosol] + H2O [cytosol] + Magnesium [extracellular space] => ADP [cytosol] + H+ [cytosol] + Magnesium [cytosol] + Phosphate [cytosol]
   Genes: k141_109_2 or k141_116_52

129. Magnesium transport in/out via permease (no H+) (MGt5)
   Magnesium [cytosol] <=> Magnesium [extracellular space]
   Genes: k141_109_2 or k141_10_13 or k141_69_4 or k141_90_221

130. Manganese transport via ABC system (MNabc), EC 3.6.3.35
   ATP [cytosol] + H2O [cytosol] + Manganese [extracellular space] => ADP [cytosol] + H+ [cytosol] + Manganese [cytosol] + Phosphate [cytosol]
   Genes: k141_60_20 or k141_97_7 or (k141_34_70 and k141_60_20)

131. Mn2t
   2 H+ [extracellular space] + Manganese [cytosol] => 2 H+ [cytosol] + Manganese [extracellular space]
   Genes: k141_85_59

132. Manganese transport in via proton symport (MNt2)
   H+ [extracellular space] + Manganese [extracellular space] => H+ [cytosol] + Manganese [cytosol]
   Genes: k141_85_59

133. Molybdate transport via ABC system (MOBDabc), EC 3.6.3.29
   ATP [cytosol] + H2O [cytosol] + Molybdate [extracellular space] => ADP [cytosol] + H+ [cytosol] + Molybdate [cytosol] + Phosphate [cytosol]
   Genes: k141_80_21 or k141_84_56

134. T06232b (MOBDabc_rev), EC 3.6.3.29
   ATP [cytosol] + H2O [cytosol] + Molybdate [cytosol] => ADP [cytosol] + H+ [cytosol] + Molybdate [extracellular space] + Phosphate [cytosol]
   Genes: k141_84_56

135. Nickel transport via ABC system (NIabc), EC 3.6.3.24
   ATP [cytosol] + H2O [cytosol] + Nickel [extracellular space] => ADP [cytosol] + H+ [cytosol] + Nickel [cytosol] + Phosphate [cytosol]
   Genes: k141_1_59

136. Nickel transport in/out via permease(noH+) (NIt5)
   Nickel [cytosol] <=> Nickel [extracellular space]
   Genes: k141_10_13

137. D-ribose transport via ABC system (RIBabc), EC 3.6.3.17
   ATP [cytosol] + H2O [cytosol] + D-Ribose [extracellular space] => ADP [cytosol] + H+ [cytosol] + Phosphate [cytosol] + D-Ribose [cytosol]
   Genes: k141_109_11 or k141_43_27

138. D ribose transport out via ABC system (RIBabc1)
   ATP [cytosol] + H2O [cytosol] + D-Ribose [cytosol] => ADP [cytosol] + H+ [cytosol] + Phosphate [cytosol] + D-Ribose [extracellular space]
   Genes: k141_109_11